Pathway: 2-Oxocarboxylic acid metabolism - Escherichia coli O103:H2 12009 (EHEC)
KEGG pathway eoh01210
Organism: Escherichia coli O103:H2 12009 (EHEC) (Prokaryotes > Bacteria > Enterobacteria > Escherichia)
Projected from a reference pathway through KEGG orthologs, so not all of it need apply to this organism.
Class: Pathway map

Valine/isoleucine biosynthesis, pyruvate => valine / 2-oxobutanoate => isoleucine (module M00019, complete in this genome)
1. Pyruvate => (S)-2-Acetolactate. (S)-2-Acetolactate + CO2 <=> 2 Pyruvate (R00226, EC 2.2.1.6). Catalysed by acetolactate synthase I/II/III large subunit: ilvI (ECO103_0079), ilvG (ECO103_4396), ilvB (ECO103_4487); acetolactate synthase I/III small subunit: ilvH (ECO103_0080); acetolactate synthase II small subunit: ilvM (ECO103_4395).
2. (S)-2-Acetolactate <=> 3-Hydroxy-3-methyl-2-oxobutanoic acid (R05071, EC 1.1.1.86). Catalysed by ketol-acid reductoisomerase: ilvC (ECO103_4390).
3. 3-Hydroxy-3-methyl-2-oxobutanoic acid => (R)-2,3-Dihydroxy-3-methylbutanoate. (R)-2,3-Dihydroxy-3-methylbutanoate + NADP+ <=> 3-Hydroxy-3-methyl-2-oxobutanoic acid + NADPH + H+ (R04440, EC 1.1.1.86). Catalysed by ketol-acid reductoisomerase: ilvC.
  Alternative to steps 2-3: (S)-2-Acetolactate => (R)-2,3-Dihydroxy-3-methylbutanoate. (R)-2,3-Dihydroxy-3-methylbutanoate + NADP+ <=> (S)-2-Acetolactate + NADPH + H+ (R04439, EC 1.1.1.86). Catalysed by ketol-acid reductoisomerase: ilvC.
4. (R)-2,3-Dihydroxy-3-methylbutanoate => 3-Methyl-2-oxobutanoic acid. (R)-2,3-Dihydroxy-3-methylbutanoate <=> 3-Methyl-2-oxobutanoic acid + H2O (R04441, EC 4.2.1.9). Catalysed by dihydroxy-acid dehydratase: ilvD (ECO103_4393).
5. 3-Methyl-2-oxobutanoic acid <=> L-Valine. L-Valine + 2-Oxoglutarate <=> 3-Methyl-2-oxobutanoic acid + L-Glutamate (R01214, EC 2.6.1.42). Catalysed by branched-chain amino acid aminotransferase: ilvE (ECO103_4394).
6. New starting compound: 2-Oxobutanoate => (S)-2-Aceto-2-hydroxybutanoate. Pyruvate + 2-Oxobutanoate <=> (S)-2-Aceto-2-hydroxybutanoate + CO2 (R08648, EC 2.2.1.6). Catalysed by acetolactate synthase I/II/III large subunit: ilvI, ilvG, ilvB; acetolactate synthase I/III small subunit: ilvH; acetolactate synthase II small subunit: ilvM.
7. (S)-2-Aceto-2-hydroxybutanoate <=> (R)-3-Hydroxy-3-methyl-2-oxopentanoate (R05069, EC 1.1.1.86). Catalysed by ketol-acid reductoisomerase: ilvC.
8. (R)-3-Hydroxy-3-methyl-2-oxopentanoate => (R)-2,3-Dihydroxy-3-methylpentanoate. (R)-2,3-Dihydroxy-3-methylpentanoate + NADP+ <=> (R)-3-Hydroxy-3-methyl-2-oxopentanoate + NADPH + H+ (R05068, EC 1.1.1.86). Catalysed by ketol-acid reductoisomerase: ilvC.
9. (R)-2,3-Dihydroxy-3-methylpentanoate => (S)-3-Methyl-2-oxopentanoic acid. (R)-2,3-Dihydroxy-3-methylpentanoate <=> (S)-3-Methyl-2-oxopentanoic acid + H2O (R05070, EC 4.2.1.9). Catalysed by dihydroxy-acid dehydratase: ilvD.
10. (S)-3-Methyl-2-oxopentanoic acid <=> L-Isoleucine. L-Isoleucine + 2-Oxoglutarate <=> (S)-3-Methyl-2-oxopentanoic acid + L-Glutamate (R02199, EC 2.6.1.42). Catalysed by branched-chain amino acid aminotransferase: ilvE.

Citrate cycle, first carbon oxidation, oxaloacetate => 2-oxoglutarate (module M00010, complete in this genome)
1. Oxaloacetate + Acetyl-CoA => Citrate. Citrate + CoA <=> Acetyl-CoA + H2O + Oxaloacetate (R00351, EC 2.3.3.1, 2.3.3.5). Catalysed by citrate synthase: gltA (ECO103_0714); 2-methylcitrate synthase: prpC (ECO103_0315).
2. Citrate => Isocitrate. Citrate <=> cis-Aconitate + H2O (R01325, EC 4.2.1.3). Catalysed by aconitate hydratase: ybhJ (ECO103_0759), acnA (ECO103_1439); aconitate hydratase 2 / 2-methylisocitrate dehydratase: acnB (ECO103_0118). Then: Isocitrate <=> cis-Aconitate + H2O (R01900, EC 4.2.1.3). Catalysed by aconitate hydratase: ybhJ, acnA; aconitate hydratase 2 / 2-methylisocitrate dehydratase: acnB. Alternatively: Citrate <=> Isocitrate (R01324, EC 4.2.1.3). Catalysed by aconitate hydratase: ybhJ, acnA; aconitate hydratase 2 / 2-methylisocitrate dehydratase: acnB.
3. Isocitrate => 2-Oxoglutarate. Isocitrate + NADP+ <=> Oxalosuccinate + NADPH + H+ (R01899, EC 1.1.1.42). Catalysed by isocitrate dehydrogenase: icd (ECO103_1260). Then: Oxalosuccinate <=> 2-Oxoglutarate + CO2 (R00268, EC 1.1.1.42). Catalysed by isocitrate dehydrogenase: icd. Alternatively: Isocitrate + NADP+ <=> 2-Oxoglutarate + CO2 + NADPH + H+ (R00267, EC 1.1.1.42). Catalysed by isocitrate dehydrogenase: icd.

Ornithine biosynthesis, glutamate => ornithine (module M00028, complete in this genome)
1. L-Glutamate => N-Acetyl-L-glutamate. Acetyl-CoA + L-Glutamate <=> CoA + N-Acetyl-L-glutamate (R00259, EC 2.3.1.1). Catalysed by amino-acid N-acetyltransferase: argA (ECO103_3377).
2. N-Acetyl-L-glutamate => N-Acetyl-L-glutamate 5-phosphate. ATP + N-Acetyl-L-glutamate <=> ADP + N-Acetyl-L-glutamate 5-phosphate (R02649, EC 2.7.2.8). Catalysed by acetylglutamate kinase: argB (ECO103_4715).
3. N-Acetyl-L-glutamate 5-phosphate => N-Acetyl-L-glutamate 5-semialdehyde. N-Acetyl-L-glutamate 5-semialdehyde + Orthophosphate + NADP+ <=> N-Acetyl-L-glutamate 5-phosphate + NADPH + H+ (R03443, EC 1.2.1.38). Catalysed by N-acetyl-gamma-glutamyl-phosphate reductase: argC (ECO103_4714).
4. N-Acetyl-L-glutamate 5-semialdehyde => N-Acetylornithine. N-Acetylornithine + 2-Oxoglutarate <=> N-Acetyl-L-glutamate 5-semialdehyde + L-Glutamate (R02283, EC 2.6.1.11). Catalysed by acetylornithine/N-succinyldiaminopimelate aminotransferase: argD (ECO103_4078).
5. N-Acetylornithine => L-Ornithine. N-Acetylornithine + H2O <=> Acetate + L-Ornithine (R00669, EC 3.5.1.16). Catalysed by acetylornithine deacetylase: argE (ECO103_4713).

Leucine biosynthesis, 2-oxoisovalerate => 2-oxoisocaproate (module M00432, complete in this genome)
1. 3-Methyl-2-oxobutanoic acid + Acetyl-CoA => alpha-Isopropylmalate. alpha-Isopropylmalate + CoA <=> Acetyl-CoA + 3-Methyl-2-oxobutanoic acid + H2O (R01213, EC 2.3.3.13). Catalysed by 2-isopropylmalate synthase: leuA (ECO103_0076).
2. alpha-Isopropylmalate => (2R,3S)-3-Isopropylmalate. alpha-Isopropylmalate <=> 2-Isopropylmaleate + H2O (R03968, EC 4.2.1.33). Catalysed by 3-isopropylmalate/(R)-2-methylmalate dehydratase large subunit: leuC (ECO103_0074); 3-isopropylmalate/(R)-2-methylmalate dehydratase small subunit: leuD (ECO103_0073). Then: (2R,3S)-3-Isopropylmalate <=> 2-Isopropylmaleate + H2O (R04001, EC 4.2.1.33). Catalysed by 3-isopropylmalate/(R)-2-methylmalate dehydratase large subunit: leuC; 3-isopropylmalate/(R)-2-methylmalate dehydratase small subunit: leuD.
3. (2R,3S)-3-Isopropylmalate => 4-Methyl-2-oxopentanoate. (2R,3S)-3-Isopropylmalate + NAD+ <=> (2S)-2-Isopropyl-3-oxosuccinate + NADH + H+ (R04426, EC 1.1.1.85). Catalysed by 3-isopropylmalate dehydrogenase: leuB (ECO103_0075). Then: 4-Methyl-2-oxopentanoate + CO2 <=> (2S)-2-Isopropyl-3-oxosuccinate (R01652). Non-enzymatic.

Pyruvate oxidation, pyruvate => acetyl-CoA (module M00307, complete in this genome)
1. Pyruvate + Thiamin diphosphate => 2-(alpha-Hydroxyethyl)thiamine diphosphate. Pyruvate + Thiamin diphosphate <=> 2-(alpha-Hydroxyethyl)thiamine diphosphate + CO2 (R00014, EC 1.2.4.1, 2.2.1.6). Catalysed by pyruvate dehydrogenase E1 component: aceE (ECO103_0114); acetolactate synthase I/II/III large subunit: ilvI, ilvG, ilvB; acetolactate synthase I/III small subunit: ilvH; acetolactate synthase II small subunit: ilvM.
2. 2-(alpha-Hydroxyethyl)thiamine diphosphate + Enzyme N6-(lipoyl)lysine <=> [Dihydrolipoyllysine-residue acetyltransferase] S-acetyldihydrolipoyllysine + Thiamin diphosphate (R03270, EC 1.2.4.1). Catalysed by pyruvate dehydrogenase E1 component: aceE.
3. [Dihydrolipoyllysine-residue acetyltransferase] S-acetyldihydrolipoyllysine => Acetyl-CoA + Enzyme N6-(dihydrolipoyl)lysine. Acetyl-CoA + Enzyme N6-(dihydrolipoyl)lysine <=> CoA + [Dihydrolipoyllysine-residue acetyltransferase] S-acetyldihydrolipoyllysine (R02569, EC 2.3.1.12). Catalysed by pyruvate dehydrogenase E2 component (dihydrolipoyllysine-residue acetyltransferase): aceF (ECO103_0115).
  Alternative to steps 1-3: Pyruvate => Acetyl-CoA. Pyruvate + CoA + NAD+ <=> Acetyl-CoA + CO2 + NADH + H+ (R00209, EC 1.2.1.104). Catalysed by pyruvate dehydrogenase E1 component: aceE; dihydrolipoyl dehydrogenase: lpd (ECO103_0116); pyruvate dehydrogenase E2 component (dihydrolipoyllysine-residue acetyltransferase): aceF. Alternatively: 2 Reduced ferredoxin + Acetyl-CoA + CO2 + 2 H+ <=> 2 Oxidized ferredoxin + Pyruvate + CoA (R01196, EC 1.2.7.1). Catalysed by pyruvate-ferredoxin/flavodoxin oxidoreductase: ydbK (ECO103_1513). Alternatively: Pyruvate + CoA + Oxidized flavodoxin <=> Acetyl-CoA + CO2 + Reduced flavodoxin (R10866, EC 1.2.8.1). Catalysed by pyruvate-ferredoxin/flavodoxin oxidoreductase: ydbK.
4. Enzyme N6-(dihydrolipoyl)lysine => Enzyme N6-(lipoyl)lysine. Enzyme N6-(dihydrolipoyl)lysine + NAD+ <=> Enzyme N6-(lipoyl)lysine + NADH + H+ (R07618, EC 1.8.1.4). Catalysed by dihydrolipoyl dehydrogenase: lpd.

Isoleucine biosynthesis, pyruvate => 2-oxobutanoate (module M00535, partly present)
1. Pyruvate => (R)-2-Methylmalate. Reaction R07399. No gene is listed for this step.
2. (R)-2-Methylmalate => 2-Methylmaleate. (R)-2-Methylmalate <=> 2-Methylmaleate + H2O (R03896, EC 4.2.1.35). Catalysed by 3-isopropylmalate/(R)-2-methylmalate dehydratase large subunit: leuC; 3-isopropylmalate/(R)-2-methylmalate dehydratase small subunit: leuD.
3. 2-Methylmaleate => D-erythro-3-Methylmalate. 2-Methylmaleate + H2O <=> D-erythro-3-Methylmalate (R03898, EC 4.2.1.35). Catalysed by 3-isopropylmalate/(R)-2-methylmalate dehydratase large subunit: leuC; 3-isopropylmalate/(R)-2-methylmalate dehydratase small subunit: leuD.
4. D-erythro-3-Methylmalate => 2-Oxobutanoate. 2-Oxobutanoate + CO2 + NADH + H+ <=> D-erythro-3-Methylmalate + NAD+ (R00994, EC 1.1.1.85). Catalysed by 3-isopropylmalate dehydrogenase: leuB.

Further reactions
  L-Aspartate => 4-Phospho-L-aspartate. ATP + L-Aspartate <=> ADP + 4-Phospho-L-aspartate (R00480, EC 2.7.2.4). Catalysed by aspartate kinase: lysC (ECO103_4772).
  4-Phospho-L-aspartate => L-Aspartate 4-semialdehyde. L-Aspartate 4-semialdehyde + Orthophosphate + NADP+ <=> 4-Phospho-L-aspartate + NADPH + H+ (R02291, EC 1.2.1.11). Catalysed by aspartate-semialdehyde dehydrogenase: asd (ECO103_4154).
  2-Oxoglutarate <=> L-Glutamate. L-Alanine + 2-Oxoglutarate <=> Pyruvate + L-Glutamate (R00258, EC 2.6.1.2). Catalysed by alanine-synthesizing transaminase: yfbQ (ECO103_2754).
  Links 2-Oxoglutarate + L-Phenylalanine and L-Glutamate + Phenylpyruvate. L-Phenylalanine + 2-Oxoglutarate <=> Phenylpyruvate + L-Glutamate (R00694, EC 2.6.1.1). Catalysed by aspartate aminotransferase: aspC (ECO103_0973).
  Links 2-Oxoglutarate + L-Tyrosine and L-Glutamate + 3-(4-Hydroxyphenyl)pyruvate. L-Tyrosine + 2-Oxoglutarate <=> 3-(4-Hydroxyphenyl)pyruvate + L-Glutamate (R00734, EC 2.6.1.1). Catalysed by aspartate aminotransferase: aspC.
  2-Oxoglutarate => Succinyl-CoA. 2-Oxoglutarate + CoA + NAD+ <=> Succinyl-CoA + CO2 + NADH + H+ (R08549, EC 1.2.1.105). Catalysed by 2-oxoglutarate dehydrogenase E1 component: sucA (ECO103_0719); dihydrolipoyl dehydrogenase: lpd; 2-oxoglutarate dehydrogenase E2 component (dihydrolipoamide succinyltransferase): sucB (ECO103_0720).
  2-Oxoadipate => Glutaryl-CoA. 2-Oxoadipate + CoA + NAD+ <=> Glutaryl-CoA + CO2 + NADH + H+ (R01933, EC 1.2.1.-). Catalysed by dihydrolipoyl dehydrogenase: lpd; 2-oxoglutarate dehydrogenase E2 component (dihydrolipoamide succinyltransferase): sucB.
  3-Methyl-2-oxobutanoic acid => 2-Methylpropanoyl-CoA. 3-Methyl-2-oxobutanoic acid + CoA + NAD+ <=> 2-Methylpropanoyl-CoA + CO2 + NADH + H+ (R01210, EC 1.2.1.25). Catalysed by dihydrolipoyl dehydrogenase: lpd.
  2-Oxobutanoate <=> (S)-2-Aminobutanoate. (S)-2-Aminobutanoate + 2-Oxoglutarate <=> 2-Oxobutanoate + L-Glutamate (R10991, EC 2.6.1.42). Catalysed by branched-chain amino acid aminotransferase: ilvE.
  (S)-3-Methyl-2-oxopentanoic acid => (S)-2-Methylbutanoyl-CoA. (S)-3-Methyl-2-oxopentanoic acid + CoA + NAD+ <=> (S)-2-Methylbutanoyl-CoA + CO2 + NADH + H+ (R03171, EC 1.2.1.25). Catalysed by dihydrolipoyl dehydrogenase: lpd.
  Oxaloacetate <=> L-Aspartate. L-Aspartate + 2-Oxoglutarate <=> Oxaloacetate + L-Glutamate (R00355, EC 2.6.1.1). Catalysed by aspartate aminotransferase: aspC.
  alpha-Isopropylmalate => (2R,3S)-3-Isopropylmalate. (2R,3S)-3-Isopropylmalate <=> alpha-Isopropylmalate (R10170, EC 4.2.1.33). Catalysed by 3-isopropylmalate/(R)-2-methylmalate dehydratase large subunit: leuC; 3-isopropylmalate/(R)-2-methylmalate dehydratase small subunit: leuD.
  (2R,3S)-3-Isopropylmalate => 4-Methyl-2-oxopentanoate. (2R,3S)-3-Isopropylmalate + NAD+ <=> 4-Methyl-2-oxopentanoate + CO2 + NADH + H+ (R10052, EC 1.1.1.85). Catalysed by 3-isopropylmalate dehydrogenase: leuB.
  4-Methyl-2-oxopentanoate <=> L-Leucine. L-Leucine + 2-Oxoglutarate <=> 4-Methyl-2-oxopentanoate + L-Glutamate (R01090, EC 2.6.1.42). Catalysed by branched-chain amino acid aminotransferase: ilvE.
  4-Methyl-2-oxopentanoate => 3-Methylbutanoyl-CoA. 4-Methyl-2-oxopentanoate + CoA + NAD+ <=> 3-Methylbutanoyl-CoA + CO2 + NADH + H+ (R01651, EC 1.2.1.25). Catalysed by dihydrolipoyl dehydrogenase: lpd.
  2-(2'-Methylthio)ethylmalic acid <=> 3-(2'-Methylthio)ethylmalic acid (R08620, EC 4.2.1.170). Catalysed by 3-isopropylmalate/(R)-2-methylmalate dehydratase large subunit: leuC.
  Links 2-Oxo-5-methylthiopentanoic acid and Homomethionine. 2-Oxo-5-methylthiopentanoic acid + L-Amino acid <=> Homomethionine + 2-Oxo acid (R08622, EC 2.6.1.-). Catalysed by branched-chain amino acid aminotransferase: ilvE.
  2-(3'-Methylthio)propylmalic acid <=> 3-(3'-Methylthio)propylmalic acid (R08624, EC 4.2.1.170). Catalysed by 3-isopropylmalate/(R)-2-methylmalate dehydratase large subunit: leuC.
  Links 2-Oxo-6-methylthiohexanoic acid and Dihomomethionine. 2-Oxo-6-methylthiohexanoic acid + L-Amino acid <=> Dihomomethionine + 2-Oxo acid (R08626, EC 2.6.1.-). Catalysed by branched-chain amino acid aminotransferase: ilvE.
  2-(4'-Methylthio)butylmalic acid <=> 3-(4'-Methylthio)butylmalic acid (R08628, EC 4.2.1.170). Catalysed by 3-isopropylmalate/(R)-2-methylmalate dehydratase large subunit: leuC.
  2-(5'-Methylthio)pentylmalic acid <=> 3-(5'-Methylthio)pentylmalic acid (R08634, EC 4.2.1.170). Catalysed by 3-isopropylmalate/(R)-2-methylmalate dehydratase large subunit: leuC.
  2-(6'-Methylthio)hexylmalic acid <=> 3-(6'-Methylthio)hexylmalic acid (R08641, EC 4.2.1.170). Catalysed by 3-isopropylmalate/(R)-2-methylmalate dehydratase large subunit: leuC.
  2-(7'-Methylthio)heptylmalic acid <=> 3-(7'-Methylthio)heptylmalic acid (R08645, EC 4.2.1.170). Catalysed by 3-isopropylmalate/(R)-2-methylmalate dehydratase large subunit: leuC.

Modules complete in this genome
  Valine/isoleucine biosynthesis, pyruvate => valine / 2-oxobutanoate => isoleucine (M00019)
  Ornithine biosynthesis, glutamate => ornithine (M00028)
  Citrate cycle, first carbon oxidation, oxaloacetate => 2-oxoglutarate (M00010)
  Citrate cycle, second carbon oxidation, 2-oxoglutarate => oxaloacetate (M00011)
  Leucine biosynthesis, 2-oxoisovalerate => 2-oxoisocaproate (M00432)
  Pyruvate oxidation, pyruvate => acetyl-CoA (M00307)
